The Consensus Genome-Scale Metabolic Model of Yeast (hongzhonglu/digital_cell_course): Pantothenate and coa biosynthesis
Organism: Saccharomyces cerevisiae S288C
11 reactions and 11 genes.

1. 2-dehydropantoate 2-reductase, EC 1.1.1.169
   2-dehydropantoate + H+ + NADPH → (R)-pantoate + NADP(+)  (cytoplasm)
   Genes: PAN5 [YHR063C]

2. pantothenate synthase, EC 6.3.2.1
   (R)-pantoate + ATP + beta-alanine → (R)-pantothenate + AMP + diphosphate + H+  (cytoplasm)
   Genes: PAN6 [YIL145C]

3. pantothenate kinase, EC 2.7.1.33
   (R)-pantothenate + ATP → (R)-4'-phosphopantothenic acid + ADP + H+  (cytoplasm)
   Genes: CAB1 [YDR531W]

4. phosphopantothenate-cysteine ligase, EC 6.3.2.5
   (R)-4'-phosphopantothenic acid + CTP + L-cysteine → CMP + diphosphate + H+ + N-[(R)-4-phosphonopantothenoyl]-L-cysteine  (cytoplasm)
   Genes: CAB2 [YIL083C]

5. phosphopantothenoylcysteine decarboxylase, EC 4.1.1.36
   H+ + N-[(R)-4-phosphonopantothenoyl]-L-cysteine → carbon dioxide + pantetheine 4'-phosphate  (cytoplasm)
   Genes: CAB3 [YKL088W] and SIS2 [YKR072C] and VHS3 [YOR054C]

6. pantetheine-phosphate adenylyltransferase, EC 2.7.7.3
   ATP + H+ + pantetheine 4'-phosphate → 3'-dephospho-CoA + diphosphate  (cytoplasm)
   Genes: CAB4 [YGR277C]
   Evidence: PMID 19266201

7. dephospho-CoA kinase
   3'-dephospho-CoA + ATP → ADP + coenzyme A + H+  (cytoplasm)
   Genes: CAB5 [YDR196C]

8. 3-methyl-2-oxobutanoate hydroxymethyltransferase, EC 2.1.2.11
   3-methyl-2-oxobutanoate + 5,10-methylenetetrahydrofolate + H2O → 2-dehydropantoate + THF  (mitochondrion)
   Genes: ECM31 [YBR176W]

9. acyl carrier protein synthase, EC 2.7.8.7
   coenzyme A + H2O → adenosine 3',5'-bismonophosphate + 2 H+ + pantetheine 4'-phosphate  (mitochondrion)
   Genes: PPT2 [YPL148C]

10. panthetheine-phosphate adenylyltransferase
   ATP + H+ + pantetheine 4'-phosphate → 3'-dephospho-CoA + diphosphate  (mitochondrion)

11. dephospho-CoA kinase, EC 2.7.1.24
   3'-dephospho-CoA + ATP → ADP + coenzyme A + H+  (mitochondrion)
   Genes: CAB5 [YDR196C]